658655.0 (lanl/friendlyNets): Phenylalanine, tyrosine and tryptophan biosynthesis
Organism: Lachnospiraceae bacterium 1_4_56FAA
20 reactions and 16 genes.
The model file names no subsystems; reactions are grouped by the subsystem or pathway that their identifiers have in BiGG, VMH, KEGG or MetaCyc, so a group may be only a fragment of its pathway.

1. ATP:shikimate 3-phosphotransferase, EC 2.7.1.71
   Shikimate + ATP → 3-phosphoshikimate + ADP + H+  (cytosol)
   Genes: EGN37515.1 or EGN38236.1

2. Phosphoenolpyruvate:3-phosphoshikimate 5-O-(1-carboxyvinyl)-transferase, EC 2.5.1.19
   Phosphoenolpyruvate + 3-phosphoshikimate ⇌ Phosphate + 5-O--1-Carboxyvinyl-3-phosphoshikimate  (cytosol)
   Genes: EGN37213.1

3. 5-O-(1-Carboxyvinyl)-3-phosphoshikimate phosphate-lyase (chorismate-forming), EC 4.2.3.5
   5-O--1-Carboxyvinyl-3-phosphoshikimate → Phosphate + Chorismate  (cytosol)
   Genes: EGN32056.1

4. Chorismate pyruvatemutase, EC 5.4.99.5
   Chorismate → Prephenate  (cytosol)
   Genes: EGN37515.1 or EGN36185.1 or EGN36185.1

5. Prephenate:NAD+ oxidoreductase(decarboxylating), EC 1.3.1.12
   Prephenate + NAD → p-hydroxyphenylpyruvate + NADH + CO2  (cytosol)
   Genes: EGN37212.1 or EGN37213.1

6. Prephenate:NADP+ oxidoreductase(decarboxylating), EC 1.3.1.13
   NADP + Prephenate → NADPH + CO2 + p-hydroxyphenylpyruvate  (cytosol)
   Genes: EGN37212.1

7. prephenate hydro-lyase (decarboxylating; phenylpyruvate-forming), EC 4.2.1.51, 4.2.1.91
   H+ + Prephenate → Phenylpyruvate + H2O + CO2  (cytosol)
   Genes: EGN37515.1 or EGN36185.1 or EGN36185.1

8. chorismate pyruvate-lyase (amino-accepting; anthranilate-forming), EC 4.1.3.27
   NH3 + Chorismate → H2O + Pyruvate + H+ + Anthranilate  (cytosol)

9. N-(5-Phospho-D-ribosyl)anthranilate:pyrophosphate phosphoribosyl-transferase, EC 2.4.2.18
   Anthranilate + PRPP → PPi + H+ + N-5-phosphoribosyl-anthranilate  (cytosol)
   Genes: EGN36386.1

10. N-(5-Phospho-beta-D-ribosyl)anthranilate ketol-isomerase, EC 5.3.1.24
   N-5-phosphoribosyl-anthranilate ⇌ 1-(2-carboxyphenylamino)-1-deoxyribulose 5-phosphate  (cytosol)
   Genes: EGN36384.1

11. 1-(2-Carboxyphenylamino)-1-deoxy-D-ribulose-5-phosphate carboxy-lyase(cyclizing), EC 4.1.1.48
   H+ + 1-(2-carboxyphenylamino)-1-deoxyribulose 5-phosphate → H2O + CO2 + Indoleglycerol phosphate  (cytosol)
   Genes: EGN36385.1

12. (1S,2R)-1-C-(indol-3-yl)glycerol 3-phosphate D-glyceraldehyde-3-phosphate-lyase, EC 4.1.2.8, 4.2.1.20
   Indoleglycerol phosphate ⇌ Glyceraldehyde3-phosphate + indol  (cytosol)
   Genes: EGN36383.1 and EGN36382.1

13. L-serine hydro-lyase (adding indole; L-tryptophan-forming), EC 4.2.1.122, 4.2.1.20
   L-Serine + indol → L-Tryptophan + H2O  (cytosol)
   Genes: EGN36383.1 and EGN36382.1

14. Shikimate:NADP+ 3-oxidoreductase, EC 1.1.1.25, 1.1.1.282
   NADP + Shikimate ⇌ 3-Dehydroshikimate + NADPH + H+  (cytosol)
   Genes: EGN36224.1

15. shikimate:NAD+ 3-oxidoreductase, EC 1.1.1.-, 1.1.1.282
   NAD + Shikimate ⇌ NADH + H+ + 3-Dehydroshikimate  (cytosol)
   Genes: EGN36224.1

16. L-quinate:NAD+ 3-oxidoreductase, EC 1.1.1.24, 1.1.1.282
   Quinate + NAD ⇌ NADH + H+ + 5-Dehydroquinate  (cytosol)
   Genes: EGN36224.1

17. 3-Dehydroquinate hydro-lyase, EC 4.2.1.10
   5-Dehydroquinate → H2O + 3-Dehydroshikimate  (cytosol)
   Genes: EGN35629.1

18. L-quinate:NADP+ 3-oxidoreductase, EC 1.1.1.282
   NADP + Quinate ⇌ NADPH + H+ + 5-Dehydroquinate  (cytosol)
   Genes: EGN36224.1

19. Phosphoenolpyruvate:D-erythrose-4-phosphate C-(1-carboxyvinyl)transferase (phosphate hydrolysing, 2-carboxy-2-oxoethyl-forming), EC 2.5.1.54, 4.1.2.15
   H2O + Phosphoenolpyruvate + D-Erythrose4-phosphate → Phosphate + DAHP  (cytosol)
   Genes: EGN36190.1 and EGN35542.1

20. 2-Dehydro-3-deoxy-D-arabino-heptonate 7-phosphate phosphate-lyase (cyclyzing), EC 4.2.3.4
   DAHP → 5-Dehydroquinate + Phosphate  (cytosol)
   Genes: EGN35543.1